One subsystem of M_xanthus_model_V3 (BondonMickael/M_xanthus-E_coli-Predation), a genome-scale metabolic model of an organism or community that the file does not name: 4 reactions and 10 genes.
The model file names no subsystems; reactions are grouped by the subsystem or pathway that their identifiers have in BiGG, VMH, KEGG or MetaCyc, so a group may be only a fragment of its pathway.

reaction | equation | compartment | EC | gene rule | PMID
3-Oxopropanoate:NAD+ oxidoreductase (decarboxylating, CoA-acetylating) [c] | CoA + 3-Oxopropanoate + NAD <=> Acetyl-CoA + CO2 + NADH | cytosol | 1.2.1.27, 1.2.1.18 | MXAN_0121 | -
L-aspartate 1-carboxy-lyase (beta-alanine-forming) [c] | L-Aspartate + H+ <=> beta-Alanine + CO2 | cytosol | 4.1.1.11, 4.1.1.15 | MXAN_6830 | -
3-aminopropanal:NAD+ oxidoreductase [c] | beta-Alanine + 2 H+ + NADH <=> 3-Aminopropanal + H2O + NAD | cytosol | 1.2.1.19, 1.2.1.-, 1.2.1.3, 1.2.1.5 | MXAN_0625 and MXAN_6986 and MXAN_2841 and MXAN_7391 and MXAN_5040 and MXAN_0626 and MXAN_2844 | -
(R)-Pantoate:beta-alanine ligase (AMP-forming) | beta-Alanine + ATP + Pantoate => AMP + H+ + PAN + PPi | cytosol | 6.3.2.1 | MXAN_2056 | -

Subsystem: beta-Alanine metabolism